One subsystem of GCA_900537995.1 (dienerlab/2026_strain_course), a genome-scale metabolic model of an organism or community that the file does not name: 33 reactions and 2 genes.

1. Succinyl-CoA:acetyl-CoA C-acyltransferase, EC 2.3.1.16, 2.3.1.9
   CoA + 3-Oxoadipyl-CoA -> Acetyl-CoA + Succinyl-CoA  (cytosol)
   Genes: LR027880_1_613
   KEGG R00829; MetaNetX MNXR94967

2. (S)-3-Hydroxybutanoyl-CoA:NAD+ oxidoreductase, EC 1.1.1.35
   NAD + (S)-3-Hydroxybutyryl-CoA <-> H+ + NADH + Acetoacetyl-CoA  (cytosol)
   Genes: LR027880_1_614
   KEGG R01975; MetaNetX MNXR100541

3. 3-Hydroxypropionyl-CoA hydro-lyase, EC 4.2.1.116
   3-Hydroxypropanoyl-CoA <-> H2O + Acrylyl-CoA  (cytosol)
   KEGG R03045; MetaNetX MNXR100691

4. (S)-3-Hydroxydodecanoyl-CoA hydro-lyase, EC 4.2.1.74
   (S)-3-Hydroxydodecanoyl-CoA <-> H2O + (2E)-Dodecenoyl-CoA  (cytosol)
   KEGG R04170; MetaNetX MNXR97890

5. (2S,3S)-3-Hydroxy-2-methylbutanoyl-CoA hydro-liase, EC 4.2.1.150
   2-methyl-3-hydroxy-butyryl-CoA <-> H2O + Tiglyl-CoA  (cytosol)
   KEGG R04204; MetaNetX MNXR97894

6. (S)-3-Hydroxyisobutyryl-CoA hydro-lyase, EC 4.2.1.150
   H2O + Methacrylyl-CoA <-> (S)-3-Hydroxyisobutyryl-CoA  (cytosol)
   MetaNetX MNXR97885

7. (S)-3-Hydroxyhexadecanoyl-CoA:NAD+ oxidoreductase, EC 1.1.1.35
   NAD + (S)-3-Hydroxyhexadecanoyl-CoA <-> H+ + NADH + 3-Oxopalmitoyl-CoA  (cytosol)
   Genes: LR027880_1_614
   KEGG R04737; MetaNetX MNXR100548

8. (S)-3-Hydroxyhexadecanoyl-CoA hydro-lyase, EC 4.2.1.74
   (S)-3-Hydroxyhexadecanoyl-CoA <-> H2O + (2E)-Hexadecenoyl-CoA  (cytosol)
   KEGG R04738; MetaNetX MNXR97892

9. (S)-3-Hydroxydodecanoyl-CoA:NAD+ oxidoreductase, EC 1.1.1.35
   NAD + (S)-3-Hydroxydodecanoyl-CoA <-> H+ + NADH + 3-Oxododecanoyl-CoA  (cytosol)
   Genes: LR027880_1_614
   KEGG R04741; MetaNetX MNXR100546

10. (S)-Hydroxydecanoyl-CoA:NAD+ oxidoreductase, EC 1.1.1.35
   NAD + (S)-Hydroxydecanoyl-CoA <-> H+ + NADH + 3-Oxodecanoyl-CoA  (cytosol)
   Genes: LR027880_1_614
   KEGG R04743; MetaNetX MNXR100545

11. (S)-Hydroxydecanoyl-CoA hydro-lyase, EC 4.2.1.74
   (S)-Hydroxydecanoyl-CoA <-> H2O + (2E)-Decenoyl-CoA  (cytosol)
   KEGG R04744; MetaNetX MNXR97889

12. (S)-Hydroxyoctanoyl-CoA:NAD+ oxidoreductase, EC 1.1.1.35
   NAD + (S)-Hydroxyoctanoyl-CoA <-> H+ + NADH + 3-Oxooctanoyl-CoA  (cytosol)
   Genes: LR027880_1_614
   KEGG R04745; MetaNetX MNXR100544

13. (S)-Hydroxyoctanoyl-CoA hydro-lyase, EC 4.2.1.74
   (S)-Hydroxyoctanoyl-CoA <-> H2O + (2E)-Octenoyl-CoA  (cytosol)
   KEGG R04746; MetaNetX MNXR97888

14. (S)-Hydroxyhexanoyl-CoA:NAD+ oxidoreductase, EC 1.1.1.35
   NAD + (S)-Hydroxyhexanoyl-CoA <-> H+ + NADH + 3-Oxohexanoyl-CoA  (cytosol)
   Genes: LR027880_1_614
   KEGG R04748; MetaNetX MNXR100543

15. (S)-Hydroxyhexanoyl-CoA hydro-lyase, EC 4.2.1.74
   (S)-Hydroxyhexanoyl-CoA <-> H2O + (2E)-Hexenoyl-CoA  (cytosol)
   KEGG R04749; MetaNetX MNXR97886

16. 3alpha,7alpha,24-trihydroxy-5beta-cholestanoyl-CoA:NAD+ oxidoreductase, EC 1.1.1.35
   NAD + 3alpha,7alpha,24-Trihydroxy-5beta-cholestanoyl-CoA <-> H+ + NADH + 3alpha,7alpha-Dihydroxy-5beta-24-oxocholestanoyl-CoA  (cytosol)
   Genes: LR027880_1_614
   KEGG R04810; MetaNetX MNXR109134

17. 3alpha,7alpha,12alpha,24-tetrahydroxy-5beta-cholestanoyl-CoA:NAD+ oxidoreductase, EC 1.1.1.35
   NAD + 3alpha,7alpha,12alpha,24-Tetrahydroxy-5beta-cholestanoyl-CoA <-> H+ + NADH + 3alpha,7alpha,12alpha-Trihydroxy-5beta-24-oxocholestanoyl-CoA  (cytosol)
   Genes: LR027880_1_614
   KEGG R04812; MetaNetX MNXR109136

18. 3alpha,7alpha,12alpha,24-tetrahydroxy-5beta-cholestanoyl-CoA:NAD+ oxidoreductase, EC 1.1.1.35
   NAD + (24R,25R)-3alpha,7alpha,12alpha,24-Tetrahydroxy-5beta-cholestan-26- oyl-CoA <-> H+ + NADH + 3alpha,7alpha,12alpha-Trihydroxy-5beta-24-oxocholestanoyl-CoA  (cytosol)
   Genes: LR027880_1_614

19. (3S)-3-Hydroxyacyl-CoA:NAD+ oxidoreductase, EC 1.1.1.35
   NAD + (Hydroxymethylphenyl)succinyl-CoA <-> H+ + NADH + Benzoylsuccinyl-CoA  (cytosol)
   Genes: LR027880_1_614
   KEGG R05575; MetaNetX MNXR109693

20. (S)-3-hydroxyacyl-CoA:NAD+ oxidoreductase, EC 1.1.1.35
   H+ + NADH + 3-Oxoadipyl-CoA -> NAD + (3S)-3-Hydroxyadipyl-CoA  (cytosol)
   Genes: LR027880_1_614
   KEGG R06941; MetaNetX MNXR100555

21. (3S)-3-Hydroxyacyl-CoA:NAD+ oxidoreductase, EC 1.1.1.35
   NAD + (S)-3-Hydroxyacyl-CoA <-> H+ + NADH + 3-Oxoacyl-CoA  (cytosol)
   Genes: LR027880_1_614
   KEGG R01778; MetaNetX MNXR100551

22. (3S)-3-Hydroxyacyl-CoA hydro-lyase, EC 4.2.1.74
   (S)-3-Hydroxyacyl-CoA <-> H2O + trans-2-Enoyl-CoA  (cytosol)
   KEGG R02685; MetaNetX MNXR107667

23. (S)-3-Hydroxytetradecanoyl-CoA:NAD+ oxidoreductase, EC 1.1.1.35
   H+ + NADH + 3-Oxotetradecanoyl-CoA -> NAD + (S)-3-Hydroxytetradecanoyl-CoA  (cytosol)
   Genes: LR027880_1_614
   KEGG R04739; MetaNetX MNXR100547

24. (S)-3-Hydroxytetradecanoyl-CoA hydro-lyase, EC 4.2.1.74
   (S)-3-Hydroxytetradecanoyl-CoA <-> H2O + (2E)-Tetradecenoyl-CoA  (cytosol)
   KEGG R04740; MetaNetX MNXR97891

25. rxn07679, EC 4.2.1.74
   3-Hydroxy-OPC8-CoA <-> H2O + trans-2-Enoyl-OPC8-CoA  (cytosol)
   KEGG R07889; MetaNetX MNXR111472

26. rxn07680, EC 1.1.1.35
   NAD + 3-Hydroxy-OPC8-CoA <-> H+ + NADH + 3-Oxo-OPC8-CoA  (cytosol)
   Genes: LR027880_1_614
   KEGG R07890; MetaNetX MNXR111473

27. rxn07683, EC 4.2.1.74
   3-Hydroxy-OPC6-CoA <-> H2O + trans-2-Enoyl-OPC6-CoA  (cytosol)
   KEGG R07893; MetaNetX MNXR111476

28. rxn07684, EC 1.1.1.35
   NAD + 3-Hydroxy-OPC6-CoA <-> H+ + NADH + 3-Oxo-OPC6-CoA  (cytosol)
   Genes: LR027880_1_614
   KEGG R07894; MetaNetX MNXR111477

29. rxn07687, EC 4.2.1.74
   3-Hydroxy-OPC4-CoA <-> H2O + trans-2-Enoyl-OPC4-CoA  (cytosol)
   KEGG R07897; MetaNetX MNXR111480

30. rxn07688, EC 1.1.1.35
   NAD + 3-Hydroxy-OPC4-CoA <-> H+ + NADH + 3-Oxo-OPC4-CoA  (cytosol)
   Genes: LR027880_1_614
   KEGG R07898; MetaNetX MNXR111481

31. 3-hydroxy-5-methylhex-4-enoyl-CoA:NAD+ oxidoreductase, EC 1.1.1.35
   NAD + 3-Hydroxy-5-methylhex-4-enoyl-CoA <-> H+ + NADH + 5-Methyl-3-oxo-4-hexenoyl-CoA  (cytosol)
   Genes: LR027880_1_614
   KEGG R08094; MetaNetX MNXR111673

32. 3-hydroxyacyl-CoA dehydrogenase (3-oxooctadecanoyl-CoA), EC 1.1.1.35
   NAD + (S)-3-Hydroxyoctadecanoyl-CoA -> H+ + NADH + 3-Oxostearoyl-CoA  (cytosol)
   Genes: LR027880_1_614

33. 3-Hydroxy-2-methylpropanoate:NAD+ oxidoreductase, EC 1.1.1.35
   NAD + (2R)-3-hydroxy-2-methylpropanoate <-> H+ + NADH + (2S)-2-methyl-3-oxopropanoate  (cytosol)
   Genes: LR027880_1_614

Genes: LR027880_1_613, LR027880_1_614

Subsystem: benzoyl-CoA degradation I (aerobic)